Heme synthesis in Staphylococcus aureus PM1
Subsystem of AGORA2 Staphylococcus aureus PM1, a genome-scale metabolic model of Staphylococcus aureus PM1, version 2.01. It holds 10 reactions and 10 genes.

1. glutamate-1-semialdehyde aminotransferase, EC 5.4.3.8
   L-Glutamate 1-semialdehyde ⇌ 5-Amino-4-oxopentanoate  (cytosol)
   Genes: SAPM1_RS00480 or SAPM1_RS02385

2. Porphobilinogen Synthase, EC 4.2.1.24
   2 5-Amino-4-oxopentanoate → 2 H2O + H+ + Porphobilinogen  (cytosol)
   Genes: SAPM1_RS02390

3. Hydroxymethylbilane Synthase, EC 2.5.1.61, 4.3.1.8
   H2O + 4 Porphobilinogen → Hydroxymethylbilane + 4 Ammonium  (cytosol)
   Genes: SAPM1_RS02400

4. Uroporphyrinogen-Iii Synthase, EC 4.2.1.75
   Hydroxymethylbilane → H2O + Uroporphyrinogen III  (cytosol)
   Genes: SAPM1_RS02395

5. Uroporphyrinogen Decarboxylase (Uroporphyrinogen Iii), EC 4.1.1.37
   4 H+ + Uroporphyrinogen III → 4 CO2 + Coproporphyrinogen III  (cytosol)
   Genes: SAPM1_RS03535

6. Coproporphyrinogen Oxidase (O2 Required), EC 1.3.3.3
   Coproporphyrinogen III + 2 H+ + O2 → 2 CO2 + 2 H2O + Protoporphyrinogen IX  (cytosol)
   Genes: SAPM1_RS05455

7. protoporphyrin hydrolase, EC 1.3.3.4
   3 O2 + 2 Protoporphyrinogen IX → 6 H2O + 2 Protoporphyrin  (cytosol)
   Genes: SAPM1_RS03545

8. Ferrochelatase, Cytosol
   Fe2+ + Protoporphyrin → 2 H+ + Protoheme  (cytosol)
   Genes: SAPM1_RS03540

9. Heme O synthase, EC 2.5.1.-
   Farnesyl diphosphate + H2O + Protoheme → Heme O + Diphosphate  (cytosol)
   Genes: SAPM1_RS07845

10. uroporphyrinogen decarboxylase (uroporphyrinogen I), EC 4.1.1.37
   UroporphyrinogenI + 4 H+ → 4 CO2 + Coproporphyrinogen I  (cytosol)
   Genes: SAPM1_RS03535